A KEGG organism pathway
Organism: Mycobacterium tuberculosis CAS/NITR204 (Prokaryotes > Bacteria > Actinomycetota > Mycobacterium)
Projected from a reference pathway through KEGG orthologs, so not all of it need apply to this organism.

[Reaction sequence 1]
(1) D-Glucose 1-phosphate => dTDP-glucose. dTTP + D-Glucose 1-phosphate <=> Diphosphate + dTDP-glucose (R02328, EC 2.7.7.24). Catalysed by glucose-1-phosphate thymidylyltransferase: J113_02405.
(2) dTDP-glucose => dTDP-4-oxo-6-deoxy-D-glucose. dTDP-glucose <=> dTDP-4-oxo-6-deoxy-D-glucose + H2O (R06513, EC 4.2.1.46). Catalysed by dTDP-glucose 4,6-dehydratase: J113_24240, J113_26420.
(3) dTDP-4-oxo-6-deoxy-D-glucose <=> dTDP-4-dehydro-beta-L-rhamnose (R06514, EC 5.1.3.13). Catalysed by dTDP-4-dehydrorhamnose 3,5-epimerase: J113_24245.
(4) dTDP-4-dehydro-beta-L-rhamnose => dTDP-L-rhamnose. dTDP-L-rhamnose + NADP+ <=> dTDP-4-dehydro-beta-L-rhamnose + NADPH + H+ (R02777, EC 1.1.1.133). Catalysed by dTDP-4-dehydrorhamnose reductase: J113_22795.

[Further reactions]
dTDP-6-deoxy-beta-L-talose <=> dTDP-L-rhamnose (R10279, EC 5.1.3.25). Catalysed by dTDP-L-rhamnose 4-epimerase: J113_03825.

This pathway is Polyketide sugar unit biosynthesis - Mycobacterium tuberculosis CAS/NITR204.
KEGG pathway mtuc00523
Class: Metabolism > Metabolism of terpenoids and polyketides

[Modules complete in this genome]
dTDP-L-Rha biosynthesis, Glc-1P => dTDP-L-Rha (M00793)
